Pentose and glucuronate interconversions in Salmonella enterica subsp enterica serovar Newport str Levine 15
Subsystem of AGORA2 Salmonella enterica subsp enterica serovar Newport str Levine 15, a genome-scale metabolic model of Salmonella enterica subsp enterica serovar Newport str Levine 15, version 2.01. It holds 31 reactions and 53 genes.

1. 2-dehydro-3-deoxy-D-pentonate aldolase (2DDPENGAL)
   2-Dehydro-3-deoxy-L-pentonate <-> glycolaldehyde + Pyruvate  (cytosol)
   Genes: WP_001198742.1

2. 2-Dehydro-3-deoxy-D-fuconate glycolaldehyde (DHDOFGA)
   2-Dehydro-3-deoxy-D-fuconate <-> (R)-lactaldehyde + Pyruvate  (cytosol)
   Genes: WP_001198742.1

3. lacaldehyde reductase (R-propane-1,2-diol forming) (LCARR), EC 1.1.1.77
   H+ + (R)-lactaldehyde + NADH <-> (R)-propane-1,2-diol + NAD+  (cytosol)
   Genes: SEENLE15_RS04590 or WP_000009256.1 or WP_000013570.1
   MetaNetX MNXR30684

4. Lacaldehyde reductase (R-propane-1,2-diol forming), NADPH (LCARRy), EC 1.1.1.21
   H+ + (R)-lactaldehyde + NADPH <-> (R)-propane-1,2-diol + NADP+  (cytosol)
   Genes: SEENLE15_RS09455
   MetaNetX MNXR15079

5. arabinose-5-phosphate isomerase (A5PISO), EC 5.3.1.13
   D-ribulose 5-phosphate(2-) <-> D-Arabinose 5-phosphate  (cytosol)
   Genes: SEENLE15_RS02680 or (SEENLE15_RS04360 or SEENLE15_RS04355)
   MetaNetX MNXR300

6. ATP:D-arabinose 5-phosphotransferase (ARABDPT)
   D-Arabinose + ATP <-> ADP + D-Arabinose 5-phosphate + H+  (cytosol)
   Genes: SEENLE15_RS00055
   MetaNetX MNXR8073

7. altronate hydrolase (ALTRH), EC 4.2.1.7
   D-Altronate -> 2-Dehydro-3-deoxy-D-gluconate + H2O  (cytosol)
   Genes: SEENLE15_RS17500
   MetaNetX MNXR686

8. 2-dehydro-3-deoxygluconokinase (DDGLK), EC 2.7.1.178, 2.7.1.45
   2-Dehydro-3-deoxy-D-gluconate + ATP -> 2-Dehydro-3-deoxy-D-gluconate 6-phosphate + ADP + H+  (cytosol)
   Genes: SEENLE15_RS01165

9. 2-deoxy-D-gluconate 3-dehydrogenase (DGC3D2)
   2-Dehydro-3-deoxy-D-gluconate + NAD+ <-> 2,5-Diketo-3-deoxy-D-gluconate + H+ + NADH  (cytosol)
   Genes: SEENLE15_RS04365 or WP_000602494.1

10. L-arabinose isomerase (ARAI), EC 5.3.1.4
   L-arabinose <-> L-Ribulose  (cytosol)
   Genes: (WP_000151687.1 or SEENLE15_RS20415) or (SEENLE15_RS09275 or SEENLE15_RS23600 or SEENLE15_RS12970 or WP_001170618.1 or SEENLE15_RS09155)
   MetaNetX MNXR5440

11. 2-deoxy-D-gluconate 3-dehydrogenase (DOGDH)
   2-Deoxy-D-gluconate + NAD+ <-> 3-Dehydro-2-deoxy-D-gluconate + H+ + NADH  (cytosol)
   Genes: WP_000602494.1 or SEENLE15_RS04365

12. D ribose aldose ketose isomerase (DRIBI)
   D-ribose <-> D-ribulose  (cytosol)
   Genes: SEENLE15_RS11595
   MetaNetX MNXR71594

13. L-Galactono-1,4-lactone:oxygen 3-oxidoreductase (GLACOR)
   L-Galactono-1,4-lactone + O2 <-> L-ascorbate + Hydrogen peroxide + H+  (cytosol)
   Genes: WP_000853982.1

14. D-Gluconate:NAD+ 5-oxidoreductase (GLCNOR)
   D-gluconate + NAD+ <-> 5-Dehydro-D-gluconate + H+ + NADH  (cytosol)
   Genes: WP_000998688.1

15. D-Galactono-1,4-lactone hydroxyacylhydrolase (GLHAH)
   gamma-D-Galactonolactone + H2O <-> D-Galactonate + H+  (cytosol)
   Genes: WP_000560527.1

16. ATP:D-galacturonate 1-phosphotransferase (GLRNTPT)
   ATP + D-Galacturonate <-> ADP + D-Galacturonate 1-phosphate  (cytosol)
   Genes: WP_000132082.1

17. glucuronate isomerase (D-glucuronate) (GUI1), EC 5.3.1.12
   D-glucuronate <-> D-Fructuronate  (cytosol)
   Genes: SEENLE15_RS03690 or WP_000190177.1
   MetaNetX MNXR2849

18. Mannonate oxidoreductase (MANAO), EC 1.1.1.57
   D-Mannonate + NAD+ <-> D-Fructuronate + H+ + NADH  (cytosol)
   Genes: (SEENLE15_RS03695 or SEENLE15_RS12750 or WP_001181267.1 or SEENLE15_RS03975) or (WP_000437135.1 or WP_000379522.1)
   MetaNetX MNXR3421

19. glucuronate isomerase (D-galacturonate) (GUI2), EC 5.3.1.12
   D-Galacturonate <-> D-Tagaturonate  (cytosol)
   Genes: WP_000190177.1 or SEENLE15_RS03690
   MetaNetX MNXR84894

20. 3-keto-L-gulonate 6-phosphate decarboxylase (KG6PDC), EC 4.1.1.85
   3-keto-L-gulonate-6-phosphate + H+ -> CO2 + L-Xylulose 5-phosphate  (cytosol)
   Genes: SEENLE15_RS21995
   MetaNetX MNXR3177

21. L-ribulose-5-phosphate 3-epimerase (RB5PE), EC 5.1.3.22, 5.-.-.-
   L-Ribulose 5-phosphate <-> L-Xylulose 5-phosphate  (cytosol)
   Genes: 930779.3.4099_38.peg
   MetaNetX MNXR5347

22. D-mannonate hydrolyase (MNNH), EC 4.2.1.8
   D-Mannonate -> 2-Dehydro-3-deoxy-D-gluconate + H2O  (cytosol)
   Genes: WP_000815487.1 or SEENLE15_RS03700
   MetaNetX MNXR3617

23. ATP:D-ribulose-5-phosphate 1-phosphotransferase (PRKIN), EC 2.7.1.19
   ATP + D-ribulose 5-phosphate(2-) <-> ADP + H+ + D-Ribulose 1,5-bisphosphate  (cytosol)
   Genes: WP_001274690.1 or SEENLE15_RS21045
   MetaNetX MNXR8268

24. L-ribulose-phosphate 4-epimerase (RBP4E), EC 5.1.3.4
   L-Ribulose 5-phosphate <-> D-xylulose 5-phosphate(2-)  (cytosol)
   Genes: WP_000888684.1 or SEENLE15_RS20420 or WP_000893168.1 or WP_001170769.1
   MetaNetX MNXR4588

25. Rhamnulokinase (RMK2), EC 2.7.1.5
   ATP + L-xylulose <-> ADP + H+ + L-Xylulose 1-phosphate  (cytosol)
   Genes: SEENLE15_RS23715 or WP_000143970.1
   MetaNetX MNXR73818

26. UDP galactose:undecaprenyl-phosphate galactose phosphotransferase (UCPGPT)
   Undecaprenyl phosphate + UDP-D-galactose(2-) <-> alpha-D-Galactosyl-diphosphoundecaprenol + UMP  (cytosol)
   Genes: SEENLE15_RS09285

27. UDP-glucose 4,6-hydro-lyase (UDP-4-dehydro-6-deoxy-D-glucose-forming) (UDPG46HL)
   UDPglucose <-> H2O + UDP-4-dehydro-6-deoxy-D-glucose  (cytosol)
   Genes: WP_000815487.1 or SEENLE15_RS03700

28. UDPglucoseNAD+ oxidoreductase (UDPGDr), EC 1.1.1.22
   H2O + 2 NAD+ + UDPglucose <-> 3 H+ + 2 NADH + UDP-D-glucuronate  (cytosol)
   Genes: WP_000704824.1 or SEENLE15_RS09300
   MetaNetX MNXR70030

29. xylose isomerase (XYLI1), EC 5.3.1.5
   aldehydo-D-xylose <-> D-xylulose  (cytosol)
   Genes: (WP_001149561.1 or SEENLE15_RS00885) or (WP_000790042.1 or SEENLE15_RS22845)
   MetaNetX MNXR93714

30. 3-Dehydro-L-gulonate:NAD+ 2-oxidoreductase (3DGUR), EC 1.1.1.130
   3-dehydro-L-gulonate + NADP+ <-> (4R,5S)-4,5,6-trihydroxy-2,3-dioxohexanoate + H+ + NADPH  (cytosol)
   Genes: SEENLE15_RS00845 or SEENLE15_RS00845
   MetaNetX MNXR5409

31. 2,3 dioxo-L-gulonate reductase (DOGULNR), EC 1.1.1.-
   (4R,5S)-4,5,6-trihydroxy-2,3-dioxohexanoate + H+ + NADH -> 3-dehydro-L-gulonate + NAD+  (cytosol)
   Genes: SEENLE15_RS00845 or SEENLE15_RS00845
   MetaNetX MNXR1722

Genes: WP_001198742.1, SEENLE15_RS00845, SEENLE15_RS02680, SEENLE15_RS04360, SEENLE15_RS04355, SEENLE15_RS17500, SEENLE15_RS00055, WP_000151687.1, SEENLE15_RS20415, SEENLE15_RS09275, SEENLE15_RS23600, SEENLE15_RS12970, WP_001170618.1, SEENLE15_RS09155, SEENLE15_RS01165, SEENLE15_RS04365, WP_000602494.1, SEENLE15_RS11595, WP_000853982.1, WP_000998688.1, WP_000560527.1, WP_000132082.1, SEENLE15_RS03690, WP_000190177.1, SEENLE15_RS21995, SEENLE15_RS04590, WP_000009256.1, WP_000013570.1, SEENLE15_RS09455, SEENLE15_RS03695, SEENLE15_RS12750, WP_001181267.1, SEENLE15_RS03975, WP_000437135.1, WP_000379522.1, WP_000815487.1, SEENLE15_RS03700, WP_001274690.1, SEENLE15_RS21045, 930779.3.4099_38.peg, WP_000888684.1, SEENLE15_RS20420, WP_000893168.1, WP_001170769.1, SEENLE15_RS23715, WP_000143970.1, SEENLE15_RS09285, WP_000704824.1, SEENLE15_RS09300, WP_001149561.1, SEENLE15_RS00885, WP_000790042.1, SEENLE15_RS22845